Glycerophospholipid metabolism in Salmonella enterica subsp enterica serovar Heidelberg str 41565 (part 2 of 2)
Subsystem of AGORA2 Salmonella enterica subsp enterica serovar Heidelberg str 41565, a genome-scale metabolic model of Salmonella enterica subsp enterica serovar Heidelberg str 41565, version 2.01. It holds 202 reactions and 61 genes.

104. isotetradecanoyl-glycerol-3-phosphate O-acyltransferase (G3PATI14), EC 2.3.1.15
   Glycerol 3-phosphate + H+ + fa1coa,Iso-C14:0 CoA Isotetradecanoyl-CoA → 1-isotetradecanoyl-sn-glycerol 3-phosphate (12-methyl-tridecanoyl, iso-C14) + CoA  (cytosol)
   Genes: (SEEH1565_RS35600 or WP_001272784.1) or (SEEH1565_RS39270 and SEEH1565_RS38035)

105. isotetradecanoyl-1-acylglycerol-3-phosphate O-acyltransferase (ACOAAGPATI14), EC 2.3.1.51
   1-isotetradecanoyl-sn-glycerol 3-phosphate (12-methyl-tridecanoyl, iso-C14) + fa1coa,Iso-C14:0 CoA Isotetradecanoyl-CoA → CoA + H+ + 1,2-diisotetradecanoyl-sn-glycerol 3-phosphate (12-methyl-tridecanoyl, iso-C14)  (cytosol)
   Genes: SEEH1565_RS37865

106. isotetradecanoyl-phosphatidate cytidylyltransferase (DASYNI14), EC 2.7.7.41
   CTP + H+ + 1,2-diisotetradecanoyl-sn-glycerol 3-phosphate (12-methyl-tridecanoyl, iso-C14) → CDP-1,2-diisotetradecanoylglycerol (12-methyl-tridecanoyl, iso-C14) + Diphosphate  (cytosol)
   Genes: WP_000922422.1 or SEEH1565_RS36530

107. isotetradecanoyl-CDPdiacylglycerolsn-glycerol-3-phosphate 3-phosphatidyltransferase (PGSAI14), EC 2.7.8.5
   CDP-1,2-diisotetradecanoylglycerol (12-methyl-tridecanoyl, iso-C14) + Glycerol 3-phosphate → CMP + H+ + Phosphatidylglycerophosphate (12-methyltridecanoyl, iso-C14)  (cytosol)
   Genes: SEEH1565_RS31175 or WP_001160192.1

108. isotetradecanoyl-Phosphatidylglycerophosphate phosphohydrolase (PGPPI14), EC 3.1.3.27
   H2O + Phosphatidylglycerophosphate (12-methyltridecanoyl, iso-C14) → Phosphatidylglycerol (12-methyltridecanoyl, iso-C14) + phosphate  (cytosol)
   Genes: (SEEH1565_RS41070 or WP_000154063.1) or (SEEH1565_RS36960 or WP_000948651.1)

109. isotetradecanoyl-CDPdiacylglycerol-serine O-phosphatidyltransferase (PSSAI14), EC 2.7.8.8
   CDP-1,2-diisotetradecanoylglycerol (12-methyl-tridecanoyl, iso-C14) + L-serine → CMP + H+ + Phosphatidylserine (12-methyl-tridecanoyl, iso-C14)  (cytosol)
   Genes: SEEH1565_RS49350

110. isotetradecanoyl-phosphatidylserine decarboxylase (PSDI14), EC 4.1.1.65
   H+ + Phosphatidylserine (12-methyl-tridecanoyl, iso-C14) → CO2 + Phosphatidylethanolamine (12-methyl-tridecanoyl, iso-C14)  (cytosol)
   Genes: SEEH1565_RS43580

111. isopentadecanoyl-glycerol-3-phosphate O-acyltransferase (G3PATI15), EC 2.3.1.15
   Glycerol 3-phosphate + H+ + fa3coa,Iso-C15:0 CoA Isopentadecanoyl-CoA → 1-isopentadecanoyl-sn-glycerol 3-phosphate (13-methyl-tetradecanoyl, iso-C15) + CoA  (cytosol)
   Genes: (WP_001272784.1 or SEEH1565_RS35600) or (SEEH1565_RS39270 and SEEH1565_RS38035)

112. isopentadecanoyl-1-acylglycerol-3-phosphate O-acyltransferase (ACOAAGPATI15), EC 2.3.1.51
   1-isopentadecanoyl-sn-glycerol 3-phosphate (13-methyl-tetradecanoyl, iso-C15) + fa3coa,Iso-C15:0 CoA Isopentadecanoyl-CoA → CoA + H+ + 1,2-diisopentadecanoyl-sn-glycerol 3-phosphate (13-methyl-tetradecanoyl, iso-C15)  (cytosol)
   Genes: SEEH1565_RS37865

113. isopentadecanoyl-phosphatidate cytidylyltransferase (DASYNI15), EC 2.7.7.41
   CTP + H+ + 1,2-diisopentadecanoyl-sn-glycerol 3-phosphate (13-methyl-tetradecanoyl, iso-C15) → CDP-1,2-diisopentadecanoylglycerol (13-methyl-tetradecanoyl, iso-C15) + Diphosphate  (cytosol)
   Genes: SEEH1565_RS36530 or WP_000922422.1

114. isopentadecanoyl-CDPdiacylglycerolsn-glycerol-3-phosphate 3-phosphatidyltransferase (PGSAI15), EC 2.7.8.5
   CDP-1,2-diisopentadecanoylglycerol (13-methyl-tetradecanoyl, iso-C15) + Glycerol 3-phosphate → CMP + H+ + Phosphatidylglycerophosphate (13-methyltetradecanoyl, iso-C15)  (cytosol)
   Genes: WP_001160192.1 or SEEH1565_RS31175

115. isopentadecanoyl-Phosphatidylglycerophosphate phosphohydrolase (PGPPI15), EC 3.1.3.27
   H2O + Phosphatidylglycerophosphate (13-methyltetradecanoyl, iso-C15) → Phosphatidylglycerol (13-methyltetradecanoyl, iso-C15) + phosphate  (cytosol)
   Genes: (WP_000154063.1 or SEEH1565_RS41070) or (WP_000948651.1 or SEEH1565_RS36960)

116. isopentadecanoyl-CDPdiacylglycerol-serine O-phosphatidyltransferase (PSSAI15), EC 2.7.8.8
   CDP-1,2-diisopentadecanoylglycerol (13-methyl-tetradecanoyl, iso-C15) + L-serine → CMP + H+ + Phosphatidylserine (13-methyl-tetradecanoyl, iso-C15)  (cytosol)
   Genes: SEEH1565_RS49350

117. isopentadecanoyl-phosphatidylserine decarboxylase (PSDI15), EC 4.1.1.65
   H+ + Phosphatidylserine (13-methyl-tetradecanoyl, iso-C15) → CO2 + Phosphatidylethanolamine (13-methyl-tetradecanoyl, iso-C15)  (cytosol)
   Genes: SEEH1565_RS43580

118. isohexadecanoyl-glycerol-3-phosphate O-acyltransferase (G3PATI16), EC 2.3.1.15
   Glycerol 3-phosphate + H+ + fa6coa,Iso-C16:0 CoA Isohexadecanoyl-CoA → 1-isohexadecanoyl-sn-glycerol 3-phosphate (14-methyl-pentadecanoyl, iso-C16) + CoA  (cytosol)
   Genes: (WP_001272784.1 or SEEH1565_RS35600) or (SEEH1565_RS39270 and SEEH1565_RS38035)

119. isohexadecanoyl-1-acylglycerol-3-phosphate O-acyltransferase (ACOAAGPATI16), EC 2.3.1.51
   1-isohexadecanoyl-sn-glycerol 3-phosphate (14-methyl-pentadecanoyl, iso-C16) + fa6coa,Iso-C16:0 CoA Isohexadecanoyl-CoA → CoA + H+ + 1,2-diisohexadecanoyl-sn-glycerol 3-phosphate (14-methyl-pentadecanoyl, iso-C16)  (cytosol)
   Genes: SEEH1565_RS37865

120. isohexadecanoyl-phosphatidate cytidylyltransferase (DASYNI16), EC 2.7.7.41
   CTP + H+ + 1,2-diisohexadecanoyl-sn-glycerol 3-phosphate (14-methyl-pentadecanoyl, iso-C16) → CDP-1,2-diisohexadecanoylglycerol (14-methyl-pentadecanoyl, iso-C16) + Diphosphate  (cytosol)
   Genes: WP_000922422.1 or SEEH1565_RS36530

121. isohexadecanoyl-CDPdiacylglycerolsn-glycerol-3-phosphate 3-phosphatidyltransferase (PGSAI16), EC 2.7.8.5
   CDP-1,2-diisohexadecanoylglycerol (14-methyl-pentadecanoyl, iso-C16) + Glycerol 3-phosphate → CMP + H+ + Phosphatidylglycerophosphate (14-methylpentadecanoyl, iso-C16)  (cytosol)
   Genes: SEEH1565_RS31175 or WP_001160192.1

122. isohexadecanoyl-Phosphatidylglycerophosphate phosphohydrolase (PGPPI16), EC 3.1.3.27
   H2O + Phosphatidylglycerophosphate (14-methylpentadecanoyl, iso-C16) → Phosphatidylglycerol (14-methylpentadecanoyl, iso-C16) + phosphate  (cytosol)
   Genes: (WP_000154063.1 or SEEH1565_RS41070) or (SEEH1565_RS36960 or WP_000948651.1)

123. isohexadecanoyl-CDPdiacylglycerol-serine O-phosphatidyltransferase (PSSAI16), EC 2.7.8.8
   CDP-1,2-diisohexadecanoylglycerol (14-methyl-pentadecanoyl, iso-C16) + L-serine → CMP + H+ + Phosphatidylserine (14-methyl-pentadecanoyl, iso-C16)  (cytosol)
   Genes: SEEH1565_RS49350

124. isohexadecanoyl-phosphatidylserine decarboxylase (PSDI16), EC 4.1.1.65
   H+ + Phosphatidylserine (14-methyl-pentadecanoyl, iso-C16) → CO2 + Phosphatidylethanolamine (14-methyl-pentadecanoyl, iso-C16)  (cytosol)
   Genes: SEEH1565_RS43580

125. isoheptadecanoyl-glycerol-3-phosphate O-acyltransferase (G3PATI17), EC 2.3.1.15
   Glycerol 3-phosphate + fa11coa, Iso-C17:0 CoA Isoheptadecanoyl-CoA → 1-isoheptadecanoyl-sn-glycerol 3-phosphate (15-methyl-hexadecanoyl, iso-C17) + CoA  (cytosol)
   Genes: (WP_001272784.1 or SEEH1565_RS35600) or (SEEH1565_RS38035 and SEEH1565_RS39270)

126. isoheptadecanoyl-1-acylglycerol-3-phosphate O-acyltransferase (ACOAAGPATI17), EC 2.3.1.51
   1-isoheptadecanoyl-sn-glycerol 3-phosphate (15-methyl-hexadecanoyl, iso-C17) + fa11coa, Iso-C17:0 CoA Isoheptadecanoyl-CoA → CoA + 1,2-diisoheptadecanoyl-sn-glycerol 3-phosphate (15-methyl-hexadecanoyl, iso-C17)  (cytosol)
   Genes: SEEH1565_RS37865

127. isoheptadecanoyl-phosphatidate cytidylyltransferase (DASYNI17), EC 2.7.7.41
   CTP + H+ + 1,2-diisoheptadecanoyl-sn-glycerol 3-phosphate (15-methyl-hexadecanoyl, iso-C17) → CDP-1,2-diisoheptadecanoylglycerol (15-methyl-hexadecanoyl, iso-C17) + Diphosphate  (cytosol)
   Genes: SEEH1565_RS36530 or WP_000922422.1

128. isoheptadecanoyl-CDPdiacylglycerolsn-glycerol-3-phosphate 3-phosphatidyltransferase (PGSAI17), EC 2.7.8.5
   CDP-1,2-diisoheptadecanoylglycerol (15-methyl-hexadecanoyl, iso-C17) + Glycerol 3-phosphate → CMP + H+ + Phosphatidylglycerophosphate (15-methyl-hexadecanoyl, iso-C17)  (cytosol)
   Genes: WP_001160192.1 or SEEH1565_RS31175

129. isoheptadecanoyl-Phosphatidylglycerophosphate phosphohydrolase (PGPPI17), EC 3.1.3.27
   H2O + Phosphatidylglycerophosphate (15-methyl-hexadecanoyl, iso-C17) → Phosphatidylglycerol (15-methyl-hexadecanoyl, iso-C17) + phosphate  (cytosol)
   Genes: (WP_000154063.1 or SEEH1565_RS41070) or (WP_000948651.1 or SEEH1565_RS36960)

130. isoheptadecanoyl-CDPdiacylglycerol-serine O-phosphatidyltransferase (PSSAI17), EC 2.7.8.8
   CDP-1,2-diisoheptadecanoylglycerol (15-methyl-hexadecanoyl, iso-C17) + L-serine → CMP + H+ + Phosphatidylserine (15-methyl-hexadecanoyl, iso-C17)  (cytosol)
   Genes: SEEH1565_RS49350

131. isoheptadecanoyl-phosphatidylserine decarboxylase (PSDI17), EC 4.1.1.65
   H+ + Phosphatidylserine (15-methyl-hexadecanoyl, iso-C17) → CO2 + Phosphatidylethanolamine (15-methyl-hexadecanoyl, iso-C17)  (cytosol)
   Genes: SEEH1565_RS43580

132. Glycerol-3-Phosphate Dehydrogenase (NAD) (G3PD1), EC 1.1.1.94
   Glycerol 3-phosphate + NAD+ ⇌ Dihydroxyacetone phosphate + H+ + NADH  (cytosol)
   Genes: SEEH1565_RS27645 or SEEH1565_RS27645

133. Alkaline Phosphatase (ALKP), EC 3.1.3.1
   Dihydroxyacetone phosphate + H2O → glycerone + phosphate  (cytosol)
   Genes: WP_000217908.1 or WP_000985539.1

134. Acyl-CoA:glycerone-phosphate O-acyltransferase (GPOAT)
   Acyl coenzyme A + Dihydroxyacetone phosphate ⇌ 1-acylglycerone 3-phosphate(2-) + CoA + H+  (cytosol)
   Genes: WP_001122767.1 or SEEH1565_RS49550

135. glycerol-3-phosphate dehydrogenase (NADP) (G3PD2), EC 1.1.1.94
   Glycerol 3-phosphate + NADP+ → Dihydroxyacetone phosphate + H+ + NADPH  (cytosol)
   Genes: SEEH1565_RS27645 or SEEH1565_RS27645

136. glycerol-3-phosphate dehydrogenase (ubiquinone-8) (G3PD5), EC 1.1.99.5
   Glycerol 3-phosphate + Ubiquinone-8 → Dihydroxyacetone phosphate + Ubiquinol-8  (cytosol)
   Genes: WP_000448179.1

137. glycerol-3-phosphate dehydrogenase (menaquinone-8) (G3PD6), EC 1.1.99.5
   Glycerol 3-phosphate + Menaquinone 8 → Dihydroxyacetone phosphate + Menaquinol 8  (cytosol)
   Genes: SEEH1565_RS26790 or (SEEH1565_RS48015 and (SEEH1565_RS48020 or WP_000667146.1))

138. glycerol-3-phosphate dehydrogenase (demethylmenaquinone-8) (G3PD7), EC 1.1.99.5
   2-Demethylmenaquinone 8 + Glycerol 3-phosphate → 2-Demethylmenaquinol 8 + Dihydroxyacetone phosphate  (cytosol)
   Genes: SEEH1565_RS26790 or (SEEH1565_RS48015 and (SEEH1565_RS48020 or WP_000667146.1))

139. glycerol 3 phosphate dehydrogenase FAD irreversible (G3PD8i)
   FAD + Glycerol 3-phosphate → Dihydroxyacetone phosphate + FADH2  (cytosol)
   Genes: (WP_000667146.1 or SEEH1565_RS48020) or SEEH1565_RS26790 or SEEH1565_RS48015 or WP_000448179.1

140. Phosphatidylserine syntase (n-C14:0) (PSSA140), EC 2.7.8.8
   CDP-1,2-ditetradecanoylglycerol + L-serine → CMP + H+ + phosphatidylserine (ditetradecanoyl, n-C14:0)  (cytosol)
   Genes: SEEH1565_RS49350

141. Phosphatidylserine decarboxylase (n-C14:0) (PSD140), EC 4.1.1.65
   H+ + phosphatidylserine (ditetradecanoyl, n-C14:0) → CO2 + phosphatidylethanolamine (ditetradecanoyl, n-C14:0)  (cytosol)
   Genes: SEEH1565_RS43580

142. N-Acyl-L-amino-acid amidohydrolase (ALAAH)
   N-Acyl-L-amino acid + H2O ⇌ R total + H+ + L-2-Amino acid  (cytosol)
   Genes: WP_001277825.1

143. 6-carboxyhexanoate-CoA ligase (CHCOAL), EC 6.2.1.14
   ATP + CoA + Pimelate → AMP + Pimeloyl-CoA + Diphosphate  (cytosol)

144. diacylglycerol kinase (n-C12:0) (DAGK120), EC 2.7.1.107
   1,2-Diacyl-sn-glycerol (didodecanoyl, n-C12:0) + ATP → ADP + H+ + 1,2-didodecanoyl-sn-glycerol 3-phosphate  (cytosol)
   Genes: SEEH1565_RS35605 or WP_000002900.1

145. diacylglycerol kinase (n-C14:0) (DAGK140), EC 2.7.1.107
   1,2-Diacyl-sn-glycerol (ditetradecanoyl, n-C14:0) + ATP → ADP + H+ + 1,2-ditetradecanoyl-sn-glycerol 3-phosphate  (cytosol)
   Genes: WP_000002900.1 or SEEH1565_RS35605

146. diacylglycerol kinase (n-C14:1) (DAGK141), EC 2.7.1.107
   1,2-Diacyl-sn-glycerol (ditetradec-7-enoyl, n-C14:1) + ATP → ADP + H+ + 1,2-ditetradec-7-enoyl-sn-glycerol 3-phosphate  (cytosol)
   Genes: WP_000002900.1 or SEEH1565_RS35605

147. diacylglycerol kinase (n-C16:0) (DAGK160), EC 2.7.1.107
   1,2-Diacyl-sn-glycerol (dihexadecanoyl, n-C16:0) + ATP → ADP + H+ + 1,2-dihexadecanoyl-sn-glycerol 3-phosphate  (cytosol)
   Genes: SEEH1565_RS35605 or WP_000002900.1

148. diacylglycerol kinase (n-C16:1) (DAGK161), EC 2.7.1.107
   1,2-Diacyl-sn-glycerol (dihexadec-9-enoyl, n-C16:1) + ATP → ADP + H+ + 1,2-dihexadec-9-enoyl-sn-glycerol 3-phosphate  (cytosol)
   Genes: SEEH1565_RS35605 or WP_000002900.1

149. diacylglycerol kinase (n-C18:0) (DAGK180), EC 2.7.1.107
   1,2-Diacyl-sn-glycerol (dioctadecanoyl, n-C18:0) + ATP → ADP + H+ + 1,2-dioctadecanoyl-sn-glycerol 3-phosphate  (cytosol)
   Genes: WP_000002900.1 or SEEH1565_RS35605

150. diacylglycerol kinase (n-C18:1) (DAGK181), EC 2.7.1.107
   1,2-Diacyl-sn-glycerol (dioctadec-11-enoyl, n-C18:1) + ATP → ADP + H+ + 1,2-dioctadec-11-enoyl-sn-glycerol 3-phosphate  (cytosol)
   Genes: SEEH1565_RS35605 or WP_000002900.1

151. Ethanolamine-Phosphate Cytidylyltransferase (EPCTX), EC 2.7.7.14
   (2-Aminoethyl)phosphonate + CTP + H+ → CMP-2-aminoethylphosphonate + Diphosphate  (cytosol)
   Genes: SEEH1565_RS29420

152. Glycerophosphodiester Phosphodiesterase (Glycerophosphocholine) (GPDDA1), EC 3.1.4.2, 3.1.4.46
   sn-Glycero-3-phosphocholine + H2O → Choline + Glycerol 3-phosphate + H+  (cytosol)
   Genes: (SEEH1565_RS26920 or WP_000073543.1 or WP_000858952.1) or SEEH1565_RS48005

153. Choline dehydrogenase (NADP) (CHOLDH)
   Choline + NADP+ ⇌ betaine aldehyde + H+ + NADPH  (cytosol)
   Genes: WP_000152574.1 or SEEH1565_RS36825 or SEEH1565_RS37140 or WP_000864920.1

154. anteisoheptadecanoyl-Diacylglycerol kinase (IAHDGK), EC 2.7.1.107
   1,2-Dianteisoheptadecanoyl-sn-glycerol + ATP → ADP + H+ + 1,2-dianteisoheptadecanoyl-sn-glycerol 3-phosphate (14-methyl-hexadecanoyl, anteiso-C17)  (cytosol)
   Genes: WP_000002900.1 or SEEH1565_RS35605

155. anteisopentadecanoyl-Diacylglycerol kinase (IAPDGK), EC 2.7.1.107
   1,2-Dianteisopentadecanoyl-sn-glycerol + ATP → ADP + H+ + 1,2-dianteisopentadecanoyl-sn-glycerol 3-phosphate (12-methyl-tetradecanoyl, anteiso-C15)  (cytosol)
   Genes: WP_000002900.1 or SEEH1565_RS35605

156. isoheptadecanoyl-Diacylglycerol kinase (IHDGK), EC 2.7.1.107
   1,2-Diisoheptadecanoyl-sn-glycerol + ATP → ADP + H+ + 1,2-diisoheptadecanoyl-sn-glycerol 3-phosphate (15-methyl-hexadecanoyl, iso-C17)  (cytosol)
   Genes: SEEH1565_RS35605 or WP_000002900.1

157. isohexadecanoyl-Diacylglycerol kinase (IHXDGK), EC 2.7.1.107
   1,2-Diisohexadecanoyl-sn-glycerol + ATP → ADP + H+ + 1,2-diisohexadecanoyl-sn-glycerol 3-phosphate (14-methyl-pentadecanoyl, iso-C16)  (cytosol)
   Genes: WP_000002900.1 or SEEH1565_RS35605

158. isopentadecanoyl-Diacylglycerol kinase (IPDGK), EC 2.7.1.107
   1,2-Diisopentadecanoyl-sn-glycerol + ATP → ADP + H+ + 1,2-diisopentadecanoyl-sn-glycerol 3-phosphate (13-methyl-tetradecanoyl, iso-C15)  (cytosol)
   Genes: WP_000002900.1 or SEEH1565_RS35605

159. isotetradecanoyl-Diacylglycerol kinase (ITDGK), EC 2.7.1.107
   1,2-Diisotetradecanoyl-sn-glycerol + ATP → ADP + H+ + 1,2-diisotetradecanoyl-sn-glycerol 3-phosphate (12-methyl-tridecanoyl, iso-C14)  (cytosol)
   Genes: WP_000002900.1 or SEEH1565_RS35605

160. Lysolecithin 2,3-acylmutase (LPCHOL23AM)
   2-Acyl-Sn-Glycero-3-Phosphocholine ⇌ lysophosphatidylcholine  (cytosol)
   Genes: WP_000071169.1 or SEEH1565_RS38430

161. Lysophospholipase L1 (2-acylglycerophosphoethanolamine, n-C12:0) (LPLIPAL1E120), EC 3.1.1.5
   1-Acyl-sn-glycero-3-phosphoethanolamine (n-C12:0) + H2O → laurate + sn-Glycero-3-phosphoethanolamine + H+  (cytosol)
   Genes: WP_000487686.1 or SEEH1565_RS31405

162. Glycerophosphodiester phosphodiesterase (Glycerophosphoethanolamine) (GPDDA2), EC 3.1.4.46
   sn-Glycero-3-phosphoethanolamine + H2O → Ethanolamine + Glycerol 3-phosphate + H+  (cytosol)
   Genes: (WP_000073543.1 or WP_000858952.1 or SEEH1565_RS26920) or SEEH1565_RS48005

163. Lysophospholipase L1 (2-acylglycerophosphoethanolamine, n-C14:0) (LPLIPAL1E140), EC 3.1.1.5
   1-Acyl-sn-glycero-3-phosphoethanolamine (n-C14:0) + H2O → sn-Glycero-3-phosphoethanolamine + H+ + tetradecanoate (n-C14:0)  (cytosol)
   Genes: SEEH1565_RS31405 or WP_000487686.1

164. Lysophospholipase L1 (2-acylglycerophosphoethanolamine, n-C14:1) (LPLIPAL1E141), EC 3.1.1.5
   1-Acyl-sn-glycero-3-phosphoethanolamine (n-C14:1) + H2O → sn-Glycero-3-phosphoethanolamine + H+ + tetradecenoate (n-C14:1)  (cytosol)
   Genes: SEEH1565_RS31405 or WP_000487686.1

165. Lysophospholipase L1 (2-acylglycerophosphoethanolamine, n-C16:0) (LPLIPAL1E160), EC 3.1.1.5
   1-Acyl-sn-glycero-3-phosphoethanolamine (n-C16:0) + H2O → sn-Glycero-3-phosphoethanolamine + H+ + Hexadecanoate (n-C16:0)  (cytosol)
   Genes: SEEH1565_RS31405 or WP_000487686.1

166. Lysophospholipase L1 (2-acylglycerophosphoethanolamine, n-C16:1) (LPLIPAL1E161), EC 3.1.1.5
   1-Acyl-sn-glycero-3-phosphoethanolamine (n-C16:1) + H2O → sn-Glycero-3-phosphoethanolamine + H+ + Hexadecenoate (n-C16:1)  (cytosol)
   Genes: SEEH1565_RS31405 or WP_000487686.1

167. Lysophospholipase L1 (2-acylglycerophosphoethanolamine, n-C18:0) (LPLIPAL1E180), EC 3.1.1.5
   1-Acyl-sn-glycero-3-phosphoethanolamine (n-C18:0) + H2O → sn-Glycero-3-phosphoethanolamine + H+ + octadecanoate (n-C18:0)  (cytosol)
   Genes: WP_000487686.1 or SEEH1565_RS31405

168. Lysophospholipase L1 (2-acylglycerophosphoethanolamine, n-C18:1) (LPLIPAL1E181), EC 3.1.1.5
   1-Acyl-sn-glycero-3-phosphoethanolamine (n-C18:1) + H2O → sn-Glycero-3-phosphoethanolamine + H+ + octadecenoate (n-C18:1)  (cytosol)
   Genes: SEEH1565_RS31405 or WP_000487686.1

169. Lysophospholipase L1 (2-acylglycerophosphoglycerol, n-C12:0) (LPLIPAL1G120), EC 3.1.1.5
   1-Acyl-sn-glycero-3-phosphoglycerol (n-C12:0) + H2O → laurate + Glycerophosphoglycerol + H+  (cytosol)
   Genes: WP_000487686.1 or SEEH1565_RS31405

170. Glycerophosphodiester phosphodiesterase (Glycerophosphoglycerol) (GPDDA4), EC 3.1.4.46
   Glycerophosphoglycerol + H2O → Glycerol 3-phosphate + Glycerol + H+  (cytosol)
   Genes: (WP_000858952.1 or WP_000073543.1 or SEEH1565_RS26920) or SEEH1565_RS48005

171. Lysophospholipase L1 (2-acylglycerophosphoglycerol, n-C14:0) (LPLIPAL1G140), EC 3.1.1.5
   1-Acyl-sn-glycero-3-phosphoglycerol (n-C14:0) + H2O → Glycerophosphoglycerol + H+ + tetradecanoate (n-C14:0)  (cytosol)
   Genes: SEEH1565_RS31405 or WP_000487686.1

172. Lysophospholipase L1 (2-acylglycerophosphoglycerol, n-C14:1) (LPLIPAL1G141), EC 3.1.1.5
   1-Acyl-sn-glycero-3-phosphoglycerol (n-C14:1) + H2O → Glycerophosphoglycerol + H+ + tetradecenoate (n-C14:1)  (cytosol)
   Genes: SEEH1565_RS31405 or WP_000487686.1

173. Lysophospholipase L1 (2-acylglycerophosphoglycerol, n-C16:0) (LPLIPAL1G160), EC 3.1.1.5
   1-Acyl-sn-glycero-3-phosphoglycerol (n-C16:0) + H2O → Glycerophosphoglycerol + H+ + Hexadecanoate (n-C16:0)  (cytosol)
   Genes: WP_000487686.1 or SEEH1565_RS31405

174. Lysophospholipase L1 (2-acylglycerophosphoglycerol, n-C16:1) (LPLIPAL1G161), EC 3.1.1.5
   1-Acyl-sn-glycero-3-phosphoglycerol (n-C16:1) + H2O → Glycerophosphoglycerol + H+ + Hexadecenoate (n-C16:1)  (cytosol)
   Genes: WP_000487686.1 or SEEH1565_RS31405

175. Lysophospholipase L1 (2-acylglycerophosphoglycerol, n-C18:0) (LPLIPAL1G180), EC 3.1.1.5
   1-Acyl-sn-glycero-3-phosphoglycerol (n-C18:0) + H2O → Glycerophosphoglycerol + H+ + octadecanoate (n-C18:0)  (cytosol)
   Genes: SEEH1565_RS31405 or WP_000487686.1

176. Lysophospholipase L1 (2-acylglycerophosphoglycerol, n-C18:1) (LPLIPAL1G181), EC 3.1.1.5
   1-Acyl-sn-glycero-3-phosphoglycerol (n-C18:1) + H2O → Glycerophosphoglycerol + H+ + octadecenoate (n-C18:1)  (cytosol)
   Genes: WP_000487686.1 or SEEH1565_RS31405

177. Lysophospholipase L2 (2-acylglycerophosphotidate, n-C12:0) (LPLIPAL2A120), EC 3.1.1.5
   2-dodecanoyl-sn-glycerol 3-phosphate + H2O → laurate + Glycerol 3-phosphate + 2 H+  (cytosol)
   Genes: WP_000487686.1 or SEEH1565_RS31405

178. Lysophospholipase L2 (2-acylglycerophosphotidate, n-C14:0) (LPLIPAL2A140), EC 3.1.1.5
   2-tetradecanoyl-sn-glycerol 3-phosphate + H2O → Glycerol 3-phosphate + 2 H+ + tetradecanoate (n-C14:0)  (cytosol)
   Genes: SEEH1565_RS31405 or WP_000487686.1

179. Lysophospholipase L2 (2-acylglycerophosphotidate, n-C14:1) (LPLIPAL2A141), EC 3.1.1.5
   2-tetradec-7-enoyl-sn-glycerol 3-phosphate + H2O → Glycerol 3-phosphate + 2 H+ + tetradecenoate (n-C14:1)  (cytosol)
   Genes: SEEH1565_RS31405 or WP_000487686.1

180. Lysophospholipase L2 (2-acylglycerophosphotidate, n-C16:0) (LPLIPAL2A160), EC 3.1.1.5
   2-hexadecanoyl-sn-glycerol 3-phosphate + H2O → Glycerol 3-phosphate + 2 H+ + Hexadecanoate (n-C16:0)  (cytosol)
   Genes: WP_000487686.1 or SEEH1565_RS31405

181. Lysophospholipase L2 (2-acylglycerophosphotidate, n-C16:1) (LPLIPAL2A161), EC 3.1.1.5
   2-hexadec-9-enoyl-sn-glycerol 3-phosphate + H2O → Glycerol 3-phosphate + 2 H+ + Hexadecenoate (n-C16:1)  (cytosol)
   Genes: SEEH1565_RS31405 or WP_000487686.1

182. Lysophospholipase L2 (2-acylglycerophosphotidate, n-C18:0) (LPLIPAL2A180), EC 3.1.1.5
   2-octadecanoyl-sn-glycerol 3-phosphate + H2O → Glycerol 3-phosphate + 2 H+ + octadecanoate (n-C18:0)  (cytosol)
   Genes: WP_000487686.1 or SEEH1565_RS31405

183. Lysophospholipase L2 (2-acylglycerophosphotidate, n-C18:1) (LPLIPAL2A181), EC 3.1.1.5
   2-octadec-11-enoyl-sn-glycerol 3-phosphate + H2O → Glycerol 3-phosphate + 2 H+ + octadecenoate (n-C18:1)  (cytosol)
   Genes: WP_000487686.1 or SEEH1565_RS31405

184. Lysophospholipase L2 (2-acylglycerophosphoethanolamine, n-C12:0) (LPLIPAL2E120), EC 3.1.1.5
   2-Acyl-sn-glycero-3-phosphoethanolamine (n-C12:0) + H2O → laurate + sn-Glycero-3-phosphoethanolamine + H+  (cytosol)
   Genes: SEEH1565_RS31405 or WP_000487686.1

185. Lysophospholipase L2 (2-acylglycerophosphoethanolamine, n-C14:0) (LPLIPAL2E140), EC 3.1.1.5
   2-Acyl-sn-glycero-3-phosphoethanolamine (n-C14:0) + H2O → sn-Glycero-3-phosphoethanolamine + H+ + tetradecanoate (n-C14:0)  (cytosol)
   Genes: SEEH1565_RS31405 or WP_000487686.1

186. Lysophospholipase L2 (2-acylglycerophosphoethanolamine, n-C14:1) (LPLIPAL2E141), EC 3.1.1.5
   2-Acyl-sn-glycero-3-phosphoethanolamine (n-C14:1) + H2O → sn-Glycero-3-phosphoethanolamine + H+ + tetradecenoate (n-C14:1)  (cytosol)
   Genes: WP_000487686.1 or SEEH1565_RS31405

187. Lysophospholipase L2 (2-acylglycerophosphoethanolamine, n-C16:0) (LPLIPAL2E160), EC 3.1.1.5
   2-Acyl-sn-glycero-3-phosphoethanolamine (n-C16:0) + H2O → sn-Glycero-3-phosphoethanolamine + H+ + Hexadecanoate (n-C16:0)  (cytosol)
   Genes: WP_000487686.1 or SEEH1565_RS31405

188. Lysophospholipase L2 (2-acylglycerophosphoethanolamine, n-C16:1) (LPLIPAL2E161), EC 3.1.1.5
   2-Acyl-sn-glycero-3-phosphoethanolamine (n-C16:1) + H2O → sn-Glycero-3-phosphoethanolamine + H+ + Hexadecenoate (n-C16:1)  (cytosol)
   Genes: WP_000487686.1 or SEEH1565_RS31405

189. Lysophospholipase L2 (2-acylglycerophosphoethanolamine, n-C18:0) (LPLIPAL2E180), EC 3.1.1.5
   2-Acyl-sn-glycero-3-phosphoethanolamine (n-C18:0) + H2O → sn-Glycero-3-phosphoethanolamine + H+ + octadecanoate (n-C18:0)  (cytosol)
   Genes: SEEH1565_RS31405 or WP_000487686.1

190. Lysophospholipase L2 (2-acylglycerophosphoethanolamine, n-C18:1) (LPLIPAL2E181), EC 3.1.1.5
   2-Acyl-sn-glycero-3-phosphoethanolamine (n-C18:1) + H2O → sn-Glycero-3-phosphoethanolamine + H+ + octadecenoate (n-C18:1)  (cytosol)
   Genes: WP_000487686.1 or SEEH1565_RS31405

191. Lysophospholipase L2 (2-acylglycerophosphoglycerol, n-C12:0) (LPLIPAL2G120), EC 3.1.1.5
   2-Acyl-sn-glycero-3-phosphoglycerol (n-C12:0) + H2O → laurate + Glycerophosphoglycerol + H+  (cytosol)
   Genes: WP_000487686.1 or SEEH1565_RS31405

192. Lysophospholipase L2 (2-acylglycerophosphoglycerol, n-C14:0) (LPLIPAL2G140), EC 3.1.1.5
   2-Acyl-sn-glycero-3-phosphoglycerol (n-C14:0) + H2O → Glycerophosphoglycerol + H+ + tetradecanoate (n-C14:0)  (cytosol)
   Genes: WP_000487686.1 or SEEH1565_RS31405

193. Lysophospholipase L2 (2-acylglycerophosphoglycerol, n-C14:1) (LPLIPAL2G141), EC 3.1.1.5
   2-Acyl-sn-glycero-3-phosphoglycerol (n-C14:1) + H2O → Glycerophosphoglycerol + H+ + tetradecenoate (n-C14:1)  (cytosol)
   Genes: WP_000487686.1 or SEEH1565_RS31405

194. Lysophospholipase L2 (2-acylglycerophosphoglycerol, n-C16:0) (LPLIPAL2G160), EC 3.1.1.5
   2-Acyl-sn-glycero-3-phosphoglycerol (n-C16:0) + H2O → Glycerophosphoglycerol + H+ + Hexadecanoate (n-C16:0)  (cytosol)
   Genes: WP_000487686.1 or SEEH1565_RS31405

195. Lysophospholipase L2 (2-acylglycerophosphoglycerol, n-C16:1) (LPLIPAL2G161), EC 3.1.1.5
   2-Acyl-sn-glycero-3-phosphoglycerol (n-C16:1) + H2O → Glycerophosphoglycerol + H+ + Hexadecenoate (n-C16:1)  (cytosol)
   Genes: WP_000487686.1 or SEEH1565_RS31405

196. Lysophospholipase L2 (2-acylglycerophosphoglycerol, n-C18:0) (LPLIPAL2G180), EC 3.1.1.5
   2-Acyl-sn-glycero-3-phosphoglycerol (n-C18:0) + H2O → Glycerophosphoglycerol + H+ + octadecanoate (n-C18:0)  (cytosol)
   Genes: SEEH1565_RS31405 or WP_000487686.1

197. Lysophospholipase L2 (2-acylglycerophosphoglycerol, n-C18:1) (LPLIPAL2G181), EC 3.1.1.5
   2-Acyl-sn-glycero-3-phosphoglycerol (n-C18:1) + H2O → Glycerophosphoglycerol + H+ + octadecenoate (n-C18:1)  (cytosol)
   Genes: WP_000487686.1 or SEEH1565_RS31405

198. Serine-phosphoethanolamine ethanolaminephosphohydrolase (SERPEAPH)
   H2O + Serine phosphoethanolamine ⇌ O-phosphonatoethanaminium(1-) + H+ + L-serine  (cytosol)
   Genes: SEEH1565_RS37915

199. Phosphoethanolamine Cytidyltransferase (PETHCT), EC 2.7.7.14
   CTP + O-phosphonatoethanaminium(1-) + H+ → CDP-ethanolamine(1-) + Diphosphate  (cytosol)
   Genes: SEEH1565_RS29420

200. Alkyl Acylglycerol Phosphoethanolamine Transferase (AGLPET)
   1-alkyl 2-acylglycerol + CDP-ethanolamine(1-) + H+ → 1-alkyl 2-acylglycerol 3-phosphoethanolamine + CMP + H2O  (cytosol)
   Genes: WP_000964138.1 or SEEH1565_RS28635

201. S-Adenosyl-L-Methionine:Ethanolamine-Phosphate N-Methyltransferase (r0480), EC 2.1.1.103
   S-Adenosyl-L-methionine + O-phosphonatoethanaminium(1-) ⇌ N-methylethanolaminium phosphate(1-) + S-Adenosyl-L-homocysteine + H+  (cytosol)
   Genes: WP_000138954.1

202. CTP:N-methylethanolamine-phosphate cytidylyltransferase (MEAPCT)
   N-methylethanolaminium phosphate(1-) + CTP + H+ ⇌ CDP-N-methylethanolamine + Diphosphate  (cytosol)
   Genes: SEEH1565_RS45435 or WP_000741653.1